# Aminobenzoate degradation - Pseudomonas aeruginosa PA1R
KEGG pathway paer00627
Organism: Pseudomonas aeruginosa PA1R (Prokaryotes > Bacteria > other Gammaproteobacteria > Pseudomonas)
Genes are placed on KEGG's reference pathway by orthology. The organism may not use every step.
Class: Metabolism > Xenobiotics biodegradation and metabolism

[Anthranilate degradation, anthranilate => catechol (module M00637, complete in this genome)]
Step 1: Anthranilate => Catechol. Anthranilate + Oxygen + NADH + H+ <=> Catechol + Ammonia + CO2 + NAD+ (R00823, EC 1.14.12.1). Catalysed by anthranilate 1,2-dioxygenase (deaminating, decarboxylating) large subunit: PA1R_gp0306; anthranilate 1,2-dioxygenase (deaminating, decarboxylating) small subunit: PA1R_gp0307; anthranilate 1,2-dioxygenase reductase component: PA1R_gp0308. Alternatively: Anthranilate + Oxygen + NADPH + H+ <=> Catechol + Ammonia + CO2 + NADP+ (R00825, EC 1.14.12.1). Catalysed by anthranilate 1,2-dioxygenase (deaminating, decarboxylating) large subunit: PA1R_gp0306; anthranilate 1,2-dioxygenase (deaminating, decarboxylating) small subunit: PA1R_gp0307; anthranilate 1,2-dioxygenase reductase component: PA1R_gp0308.

[Further reactions]
- Benzoyl phosphate => Benzoate. Benzoyl phosphate + H2O <=> Benzoate + Orthophosphate (R01421, EC 3.6.1.7). Catalysed by acylphosphatase: PA1R_gp4481.
- Vanillate => 3,4-Dihydroxybenzoate. Vanillate + Oxygen + NADH + H+ <=> 3,4-Dihydroxybenzoate + NAD+ + H2O + Formaldehyde (R05274, EC 1.14.13.82). Catalysed by vanillate monooxygenase: PA1R_gp2826; vanillate monooxygenase ferredoxin subunit: PA1R_gp2827.
- 4-Hydroxyphenylglyoxylate => 4-Hydroxybenzaldehyde. 4-Hydroxyphenylglyoxylate <=> 4-Hydroxybenzaldehyde + CO2 (R02672, EC 4.1.1.7). Catalysed by benzoylformate decarboxylase: PA1R_gp2823.
- alpha-Oxo-benzeneacetic acid => Benzaldehyde. alpha-Oxo-benzeneacetic acid <=> Benzaldehyde + CO2 (R01764, EC 4.1.1.7). Catalysed by benzoylformate decarboxylase: PA1R_gp2823.
- Phenol => 4-Hydroxybenzoate. 4-Hydroxybenzoate <=> Phenol + CO2 (R01238, EC 4.1.1.61). Catalysed by flavin prenyltransferase: PA1R_gp1908.
- Crotonoyl-CoA => (S)-3-Hydroxybutanoyl-CoA. (S)-3-Hydroxybutanoyl-CoA <=> Crotonoyl-CoA + H2O (R03026, EC 4.2.1.17). Catalysed by enoyl-CoA hydratase: PA1R_gp1410, PA1R_gp5210.
- Thiobenzamide => Thiobenzamide S-oxide. Thiobenzamide + Oxygen + NADPH + H+ <=> Thiobenzamide S-oxide + NADP+ + H2O (R07836, EC 1.14.13.-). Catalysed by monooxygenase: PA1R_gp0016, PA1R_gp4818.
- Thiobenzamide S-oxide => Thiobenzamide S,S-dioxide. Thiobenzamide S-oxide + NADPH + H+ + Oxygen <=> Thiobenzamide S,S-dioxide + NADP+ + H2O (R07837, EC 1.14.13.-). Catalysed by monooxygenase: PA1R_gp0016, PA1R_gp4818.
- Benzamide => Benzoate. Benzamide + H2O <=> Benzoate + Ammonia (R05590, EC 3.5.1.4). Catalysed by amidase: PA1R_gp1204, PA1R_gp2054, PA1R_gp2241, PA1R_gp3716, PA1R_gp4210.

[Modules complete in this genome]
- Anthranilate degradation, anthranilate => catechol (M00637)
